946235.3 (emmamglass/ProbioticsAndWomensHealth): Chlorocyclohexane and chlorobenzene degradation
Organism: Oceanobacillus massiliensis str. N'diop
9 reactions and 6 genes.
The model file names no subsystems; reactions are grouped by the subsystem or pathway that their identifiers have in BiGG, VMH, KEGG or MetaCyc, so a group may be only a fragment of its pathway.
The model names genes by KEGG entries, such as ocn:CUC15_04985. These are probably homologs, not this organism's own genes.

- 4-Chlorocatechol + O2 -> 5-Chloro-2-hydroxymuconic semialdehyde + H+ in the cytosol. rxn03706 (EC 1.13.11.2), encoded by ocn:CUC15_04985.
- Quinol + O2 -> 4-Hydroxymuconic semialdehyde + H+ in the cytosol. rxn03560 (EC 1.13.11.-, 1.13.11.66), encoded by sphm:G432_21695.
- H2O + Chloroacetic acid <-> H+ + Cl- + Glycolate in the cytosol. Chloroacetic acid halidohydrolase (EC 3.8.1.2, 3.8.1.3), encoded by mpz:Marpi_2116.
- 2,6-Dichlorohydroquinone + H2O + O2 <-> 2-Chloromaleylacetate + 2 H+ + Cl- in the cytosol. 26DICHDIOX-RXN (EC 1.13.11.-), encoded by pig:EGT29_02090.
- 3-Chloro-cis,cis-muconate + H+ <-> Protoanemonin + CO2 + Cl- in the cytosol. rxn03691 (EC 5.5.1.1), encoded by pge:LG71_13740.
- 2,4,5-Trichloro-2,5-cyclohexadiene-1-ol + H2O <-> 2,5-Dichloro-2,5-cyclohexadiene-1,4-diol + H+ + Cl- in the cytosol. LINB2-RXN (EC 3.8.1.5), encoded by dia:Dtpsy_1592.
- 1,3,4,6-Tetrachloro-1,4-cyclohexadiene + H2O <-> H+ + Cl- + 2,4,5-Trichloro-2,5-cyclohexadiene-1-ol in the cytosol. 1,3,4,6-Tetrachloro-1,4-cyclohexadiene chlorohydrolase (EC 3.8.1.5), encoded by dia:Dtpsy_1592.
- beta-BHC + H2O <-> beta-2,3,4,5,6-Pentachlorocyclohexanol + H+ + Cl- in the cytosol. beta-hexachlorocyclohexane halidohydrolase (EC 3.8.1.5), encoded by dia:Dtpsy_1592.
- H2O + beta-2,3,4,5,6-Pentachlorocyclohexanol <-> beta-2,3,5,6-Tetrachloro-1,4-cyclohexanediol + H+ + Cl- in the cytosol. beta-2,3,4,5,6-Pentachlorocyclohexanol halidohydrolase (EC 3.8.1.5), encoded by dia:Dtpsy_1592.